Citric Acid Cycle in Methylomonas koyamae
Subsystem of 06_mko_excel_model (xinlia/BuildGEM), a genome-scale metabolic model of Methylomonas koyamae. It holds 8 reactions.
The model file names no subsystems; reactions are grouped by the subsystem or pathway that their identifiers have in BiGG, VMH, KEGG or MetaCyc, so a group may be only a fragment of its pathway.

1. Malate dehydrogenase (MDH), EC 1.1.1.299, 1.1.1.37
   Oxaloacetate + H+ + Nicotinamide adenine dinucleotide - reduced <=> L-Malate + Nicotinamide adenine dinucleotide  (cytosol)

2. Fumarase (FUM), EC 4.2.1.2
   Fumarate + H2O <=> L-Malate  (cytosol)

3. Citrate synthase (CS), EC 2.3.3.1, 2.3.3.16, 2.3.3.3
   Acetyl-CoA + H2O + Oxaloacetate <=> Citrate + Coenzyme A + H+  (cytosol)

4. Aconitase (half-reaction A, Citrate hydro-lyase) (ACONTa), EC 4.2.1.3
   Citrate <=> Cis-Aconitate + H2O  (cytosol)

5. Aconitase (half-reaction B, Isocitrate hydro-lyase) (ACONTb), EC 4.2.1.3
   Cis-Aconitate + H2O <=> Isocitrate  (cytosol)

6. Oxoglutarate dehydrogenase (dihydrolipoamide S-succinyltransferase) (AKGDb), EC 2.3.1.61
   S Succinyldihydrolipoamide + Coenzyme A <=> Succinyl-CoA + Dihydrolipoamide  (cytosol)

7. Succinyl-CoA synthetase (ADP-forming) (SUCOAS), EC 6.2.1.5
   Succinate + ATP + Coenzyme A <=> ADP + Phosphate + Succinyl-CoA  (cytosol)

8. Isocitrate dehydrogenase (NADP) (ICDHyr), EC 1.1.1.42
   2-Oxoglutarate + CO2 + Nicotinamide adenine dinucleotide phosphate - reduced => Isocitrate + Nicotinamide adenine dinucleotide phosphate  (cytosol)